Glutathione metabolism in Streptococcus sp. FDAARGOS_522
Subsystem of 2420310.3 (emmamglass/PATHGENN), a genome-scale metabolic model of Streptococcus sp. FDAARGOS_522. It holds 4 reactions and 4 genes.
The model file names no subsystems; reactions are grouped by the subsystem or pathway that their identifiers have in BiGG, VMH, KEGG or MetaCyc, so a group may be only a fragment of its pathway.
The model names genes by KEGG entries, such as sag:SAG0986. These are probably homologs, not this organism's own genes.

- R-S-Cysteinylglycine + H2O <-> R-S-Alanine + Glycine in the cytosol. Cytosol Aminopeptidase (EC 3.4.11.1, 3.4.11.2, 3.4.11.23), encoded by sag:SAG0986.
- Cys-Gly + H2O <-> Glycine + L-Cysteine in the cytosol. L-cysteinylglycine dipeptidase (EC 3.4.11.1, 3.4.11.2, 3.4.11.23), encoded by sag:SAG0986.
- ATP + L-Glutamate + L-Cysteine -> gamma-Glutamylcysteine + ADP + Phosphate + H+ in the cytosol. Gamma-Glutamylcysteine Synthetase (EC 6.3.2.2), encoded by sak:SAK_1841.
- Oxidized glutathione + NADPH + H+ <-> NADP + 2 GSH in the cytosol. Glutathione Reductase (Nadph) (EC 1.6.4.2, 1.8.1.7), encoded by llm:llmg_2331 or sagm:BSA_14560.

Genes: sag:SAG0986, sak:SAK_1841, llm:llmg_2331, sagm:BSA_14560